One subsystem of Dechloromonas_aromatica_RCB_SEED_model (elenagasl/regolith-fertilization-models), a genome-scale metabolic model of Dechloromonas aromatica RCB: 5 reactions and 6 genes.
The model file names no subsystems; reactions are grouped by the subsystem or pathway that their identifiers have in BiGG, VMH, KEGG or MetaCyc, so a group may be only a fragment of its pathway.

reaction | equation | compartment | EC | gene rule | PMID
D allulose 6 phosphate 3 epimerase | Allulose 6-phosphate ⇌ H+ + D-fructose-6-phosphate | cytosol_0 | 5.1.3.- | fig|159087.6.peg.3917 | -
D-Fructose 1-phosphate D-glyceraldehyde-3-phosphate-lyase | D-fructose-1-phosphate ⇌ Glycerone-phosphate + D-Glyceraldehyde | cytosol_0 | 4.1.2.13 | fig|159087.6.peg.3607 or fig|159087.6.peg.3578 | -
L-Rhamnulose-1-phosphate lactaldehyde-lyase | L-Rhamnulose 1-phosphate ⇌ Glycerone-phosphate + L-Lactaldehyde | cytosol_0 | 4.1.2.19 | fig|159087.6.peg.2055 | -
D-Mannose 6-phosphate 1,6-phosphomutase | D-mannose-6-phosphate ⇌ D-Mannose1-phosphate | cytosol_0 | 5.4.2.8 | fig|159087.6.peg.3285 | -
GTP:alpha-D-mannose-1-phosphate guanylyltransferase | GTP + D-Mannose1-phosphate ⇌ PPi + GDP-mannose | cytosol_0 | 2.7.7.13 | fig|159087.6.peg.2387 or fig|159087.6.peg.2387 | -

Genes: fig|159087.6.peg.2387, fig|159087.6.peg.3917, fig|159087.6.peg.3607, fig|159087.6.peg.3578, fig|159087.6.peg.2055, fig|159087.6.peg.3285

Subsystem: Fructose and mannose metabolism